SRR9220742.asm1 (Gibbons-Lab/2021_microbiome_course_data): Glyoxylate and dicarboxylate metabolism
Organism: an organism or community that the file does not name
3 reactions and 3 genes.
The model file names no subsystems; reactions are grouped by the subsystem or pathway that their identifiers have in BiGG, VMH, KEGG or MetaCyc, so a group may be only a fragment of its pathway.

1. 2-dehydro-3-deoxy-phosphogluconate aldolase, EC 4.1.3.16, 4.1.3.42
   4 Hydroxy 2 oxoglutarate ⇌ Glyoxylate + Pyruvate  (cytosol)

2. Glyoxylate oxidase
   Glyoxylate + H2O + NAD+ → 2 H+ + NADH + Oxalate  (cytosol)
   Genes: k141_31_175

3. (3R)-3-Hydroxybutanoyl-CoA hydro-lyase, EC 4.2.1.55
   (R)-3-Hydroxybutyryl-CoA ⇌ Crotonoyl-CoA + H2O  (cytosol)
   Genes: k141_19_256 or k141_19_257

Genes: k141_31_175, k141_19_256, k141_19_257